A KEGG organism pathway
Organism: Vibrio qinghaiensis (Prokaryotes > Bacteria > other Gammaproteobacteria > Vibrio) (part 7 of 8)
Derived from the reference map by orthology, which does not show that the pathway is active here.

## Further reactions
  D-Fructose 1-phosphate <=> D-Fructose 1,6-bisphosphate. ATP + D-Fructose 1-phosphate <=> ADP + D-Fructose 1,6-bisphosphate (R13203, EC 2.7.1.56). Catalysed by 1-phosphofructokinase: pfkB (CCZ37_17760).
  D-Fructose <=> D-Fructose 1-phosphate. Protein N(pi)-phospho-L-histidine + D-Fructose <=> Protein histidine + D-Fructose 1-phosphate (R03232, EC 2.7.1.202). Catalysed by fructose PTS system EIIB component: CCZ37_06040; fructose PTS system EIIBC or EIIC component: CCZ37_17765.
  alpha-D-Glucose 6-phosphate <=> alpha-D-Glucose. Protein N(pi)-phospho-L-histidine + D-Glucose <=> Protein histidine + alpha-D-Glucose 6-phosphate (R02738, EC 2.7.1.199). Catalysed by sugar PTS system EIIA component: CCZ37_04075; glucose PTS system EIICB or EIICBA component: CCZ37_08690.
  CTP <=> CMP. CTP + H2O <=> CMP + Diphosphate (R00515, EC 3.6.1.9, 3.6.1.-). Catalysed by nucleoside triphosphate diphosphatase: CCZ37_10735; nucleoside triphosphate pyrophosphatase: CCZ37_01580.
  CMP <=> Cytosine. CMP + H2O <=> Cytosine + D-Ribose 5-phosphate (R00510, EC 3.2.2.10). Catalysed by pyrimidine/purine-5'-nucleotide nucleosidase: CCZ37_03750.
  CMP <=> Cytidine. CMP + H2O <=> Cytidine + Orthophosphate (R00511, EC 3.1.3.5, 3.1.3.-). Catalysed by 5'-nucleotidase: CCZ37_15580; 5'/3'-nucleotidase: CCZ37_02190; pyrimidine 5'-nucleotidase: CCZ37_15535; 5'-nucleotidase / UDP-sugar diphosphatase: ushA.
  Cytidine <=> Uridine. Cytidine + H2O <=> Uridine + Ammonia (R01878, EC 3.5.4.5). Catalysed by cytidine deaminase: CCZ37_05325.
  Cytidine <=> Cytosine. Cytidine + Orthophosphate <=> Cytosine + alpha-D-Ribose 1-phosphate (R02296, EC 2.4.2.2). Catalysed by purine/pyrimidine-nucleoside phosphorylase: CCZ37_14150.
  CMP <=> Cytidine. ATP + Cytidine <=> ADP + CMP (R00513, EC 2.7.1.48). Catalysed by uridine kinase: CCZ37_08415.
  CMP <=> Cytidine. UTP + Cytidine <=> UDP + CMP (R00516). Catalysed by uridine kinase: CCZ37_08415.
  CMP <=> Cytidine. GTP + Cytidine <=> GDP + CMP (R00517, EC 2.7.1.48). Catalysed by uridine kinase: CCZ37_08415.
  CMP <=> Cytidine. dATP + Cytidine <=> dADP + CMP (R01548). Catalysed by uridine kinase: CCZ37_08415.
  CMP <=> Cytidine. dGTP + Cytidine <=> dGDP + CMP (R02091). Catalysed by uridine kinase: CCZ37_08415.
  CMP <=> Cytidine. dCTP + Cytidine <=> dCDP + CMP (R02371). Catalysed by uridine kinase: CCZ37_08415.
  CMP <=> Cytidine. dUTP + Cytidine <=> dUDP + CMP (R02372). Catalysed by uridine kinase: CCZ37_08415.
  CDP <=> CMP. ATP + CMP <=> ADP + CDP (R00512, EC 2.7.4.25). Catalysed by CMP/dCMP kinase: CCZ37_08040.
  dUDP <=> dUMP. ATP + dUMP <=> ADP + dUDP (R02098, EC 2.7.4.9). Catalysed by dTMP kinase: CCZ37_08705.
  dUMP <=> dCMP. dCMP + H2O <=> dUMP + Ammonia (R01663, EC 3.5.4.12). Catalysed by dCMP deaminase: CCZ37_18115.
  dUTP <=> UTP. UTP + Formate <=> dUTP + CO2 + H2O (R11635, EC 1.1.98.6). Catalysed by ribonucleoside-triphosphate reductase (formate): CCZ37_15385.
  CTP <=> dCTP. CTP + Formate <=> dCTP + CO2 + H2O (R11636, EC 1.1.98.6). Catalysed by ribonucleoside-triphosphate reductase (formate): CCZ37_15385.
  Glutaconyl-1-CoA <=> Crotonoyl-CoA. Glutaconyl-1-CoA <=> Crotonoyl-CoA + CO2 (R03028, EC 1.3.8.6, 7.2.4.5). Catalysed by carboxybiotin decarboxylase: CCZ37_02320.
  L-Serine <=> D-Serine (R00589, EC 5.1.1.10). Catalysed by amino-acid racemase: alr.
  L-Serine <=> Dehydroalanine. L-Serine <=> Dehydroalanine + H2O (R00590, EC 4.3.1.17). Catalysed by L-serine dehydratase: CCZ37_06840, CCZ37_08100.
  L-Serine <=> 5,10-Methylenetetrahydromethanopterin. L-Serine + 5,6,7,8-Tetrahydromethanopterin <=> 5,10-Methylenetetrahydromethanopterin + Glycine + H2O (R09099, EC 2.1.2.1). Catalysed by glycine hydroxymethyltransferase: glyA.
  Chitin <=> N-Acetyl-D-glucosamine. Chitin + H2O <=> N-Acetyl-D-glucosamine + Chitin (R01206, EC 3.2.1.14). Catalysed by chitinase: CCZ37_18480.
  Chitin <=> Chitobiose. Chitin + H2O <=> Chitobiose + Chitin (R02334, EC 3.2.1.14). Catalysed by chitinase: CCZ37_18480.
  Chitobiose <=> N-Acetyl-D-glucosamine. Chitobiose + H2O <=> 2 N-Acetyl-D-glucosamine (R00022, EC 3.2.1.52). Catalysed by beta-N-acetylhexosaminidase: CCZ37_03045; hexosaminidase: CCZ37_02665, CCZ37_09715.
  Chitobiose <=> N-Acetyl-alpha-D-glucosamine 1-phosphate. Chitobiose + Orthophosphate <=> N-Acetyl-D-glucosamine + N-Acetyl-alpha-D-glucosamine 1-phosphate (R09942, EC 2.4.1.280). Catalysed by N,N'-diacetylchitobiose phosphorylase: CCZ37_02660.
  Uroporphyrinogen I <=> Coproporphyrinogen I. Uroporphyrinogen I <=> Coproporphyrinogen I + 4 CO2 (R04972, EC 4.1.1.37). Catalysed by uroporphyrinogen decarboxylase: CCZ37_01065.
  Hydroxyproline <=> L-1-Pyrroline-3-hydroxy-5-carboxylate. Hydroxyproline + NAD+ <=> L-1-Pyrroline-3-hydroxy-5-carboxylate + NADH + H+ (R03291, EC 1.5.1.2). Catalysed by pyrroline-5-carboxylate reductase: CCZ37_01830.
  Hydroxyproline <=> L-1-Pyrroline-3-hydroxy-5-carboxylate. Hydroxyproline + NADP+ <=> L-1-Pyrroline-3-hydroxy-5-carboxylate + NADPH + H+ (R03293, EC 1.5.1.2). Catalysed by pyrroline-5-carboxylate reductase: CCZ37_01830.
  alpha-D-Ribose 1-phosphate <=> D-Ribose 5-phosphate (R01057, EC 5.4.2.2, 5.4.2.7). Catalysed by phosphoglucomutase: CCZ37_09095; phosphopentomutase: CCZ37_10270.
  UMP <=> UTP. UTP + H2O <=> UMP + Diphosphate (R00662, EC 3.6.1.9, 3.6.1.-). Catalysed by nucleoside triphosphate diphosphatase: CCZ37_10735; nucleoside triphosphate pyrophosphatase: CCZ37_01580; UTP pyrophosphatase: CCZ37_05440.
  UMP <=> Uridine. UMP + H2O <=> Uridine + Orthophosphate (R00963, EC 3.1.3.5, 3.1.3.-). Catalysed by 5'-nucleotidase: CCZ37_15580; 5'/3'-nucleotidase: CCZ37_02190; pyrimidine 5'-nucleotidase: CCZ37_15535; 5'-nucleotidase / UDP-sugar diphosphatase: ushA.
  UMP <=> Uracil. UMP + Diphosphate <=> Uracil + 5-Phospho-alpha-D-ribose 1-diphosphate (R00966, EC 2.4.2.9). Catalysed by uracil phosphoribosyltransferase: CCZ37_09740.
  UMP <=> Uridine. UTP + Uridine <=> UDP + UMP (R00967). Catalysed by uridine kinase: CCZ37_08415.
  UMP <=> Uridine. GTP + Uridine <=> GDP + UMP (R00968, EC 2.7.1.48). Catalysed by uridine kinase: CCZ37_08415.
  UMP <=> Uridine. ITP + Uridine <=> IDP + UMP (R00970). Catalysed by uridine kinase: CCZ37_08415.
  UMP <=> Uridine. dGTP + Uridine <=> dGDP + UMP (R01880). Catalysed by uridine kinase: CCZ37_08415.
  UMP <=> Uridine. dTTP + Uridine <=> dTDP + UMP (R02097). Catalysed by uridine kinase: CCZ37_08415.
  UMP <=> Uridine. dCTP + Uridine <=> dCDP + UMP (R02327). Catalysed by uridine kinase: CCZ37_08415.
  UMP <=> Uridine. dUTP + Uridine <=> dUDP + UMP (R02332). Catalysed by uridine kinase: CCZ37_08415.
  UMP <=> Uracil. UMP + H2O <=> Uracil + D-Ribose 5-phosphate (R12955, EC 3.2.2.10). Catalysed by pyrimidine/purine-5'-nucleotide nucleosidase: CCZ37_03750.
  Riboflavin <=> FMN. FMN + H2O <=> Riboflavin + Orthophosphate (R00548, EC 3.1.3.102). Catalysed by FMN hydrolase / 5-amino-6-(5-phospho-D-ribitylamino)uracil phosphatase: CCZ37_00655.
  Thiamin diphosphate <=> Thiamin monophosphate. Thiamin diphosphate + H2O <=> Thiamin monophosphate + Orthophosphate (R00615, EC 3.6.1.-). Catalysed by ribosome biogenesis GTPase / thiamine phosphate phosphatase: CCZ37_01105.
  Thiamin diphosphate <=> Thiamin triphosphate. Thiamin diphosphate + ADP <=> Thiamin triphosphate + AMP (R11319, EC 2.7.4.3). Catalysed by adenylate kinase: CCZ37_04170.
  Inositol 1-phosphate <=> myo-Inositol. Inositol 1-phosphate + H2O <=> myo-Inositol + Orthophosphate (R01185, EC 3.1.3.25). Catalysed by myo-inositol-1(or 4)-monophosphatase: CCZ37_03285.
  Phosphatidyl-myo-inositol monomannoside <=> Triacylated phosphatidyl-myo-inositol monomannoside. Acyl-CoA + Phosphatidyl-myo-inositol monomannoside <=> CoA + Triacylated phosphatidyl-myo-inositol monomannoside (R12039, EC 2.3.1.265). Catalysed by phosphatidylinositol dimannoside acyltransferase: CCZ37_15370.
  Phosphatidyl-myo-inositol dimannoside <=> Triacylated phosphatidyl-myo-inositol dimannoside. Acyl-CoA + Phosphatidyl-myo-inositol dimannoside <=> CoA + Triacylated phosphatidyl-myo-inositol dimannoside (R12042, EC 2.3.1.265). Catalysed by phosphatidylinositol dimannoside acyltransferase: CCZ37_15370.
  Menaquinone <=> Menaquinol. Menaquinone + H+ + NADH <=> Menaquinol + NAD+ (R02964, EC 1.6.5.2). Catalysed by NAD(P)H dehydrogenase (quinone): wrbA (CCZ37_09410).
  2-Polyprenyl-6-methoxyphenol <=> 2-Polyprenyl-6-methoxy-1,4-benzoquinone. 2-Polyprenyl-6-methoxyphenol + Oxygen <=> 2-Polyprenyl-6-methoxy-1,4-benzoquinone + H2O (R08773, EC 1.14.13.-). Catalysed by 2-octaprenyl-6-methoxyphenol hydroxylase: CCZ37_10845.
  2-Polyprenyl-6-methoxy-1,4-benzoquinone <=> 2-Polyprenyl-3-methyl-6-methoxy-1,4-benzoquinone. 2-Polyprenyl-6-methoxy-1,4-benzoquinone + S-Adenosyl-L-methionine <=> 2-Polyprenyl-3-methyl-6-methoxy-1,4-benzoquinone + S-Adenosyl-L-homocysteine (R08774). Catalysed by demethylmenaquinone methyltransferase / 2-methoxy-6-polyprenyl-1,4-benzoquinol methylase: CCZ37_13020.
  2-Polyprenyl-3-methyl-6-methoxy-1,4-benzoquinone <=> 2-Polyprenyl-3-methyl-5-hydroxy-6-methoxy-1,4-benzoquinone. 2-Polyprenyl-3-methyl-6-methoxy-1,4-benzoquinone + Reduced acceptor + Oxygen <=> 2-Polyprenyl-3-methyl-5-hydroxy-6-methoxy-1,4-benzoquinone + Acceptor + H2O (R08775, EC 1.14.13.-). Catalysed by 3-demethoxyubiquinol 3-hydroxylase: ubiF.
  Links Ubiquinol and Ubiquinone. 2 Ubiquinol + Oxygen + 4 H+ <=> 2 Ubiquinone + 2 H2O + 4 H+ (R11325, EC 7.1.1.7). Catalysed by cytochrome bd ubiquinol oxidase subunit I: CCZ37_04975, CCZ37_07145, CCZ37_07180; cytochrome bd ubiquinol oxidase subunit II: cydB (CCZ37_04980), CCZ37_07140, cydB (CCZ37_07185).
  L-Aspartate 4-semialdehyde <=> Carboxynorspermidine. 1,3-Diaminopropane + L-Aspartate 4-semialdehyde + NADPH + H+ <=> Carboxynorspermidine + H2O + NADP+ (R09080, EC 1.5.1.43). Catalysed by carboxynorspermidine synthase: CCZ37_05955.
  Carboxynorspermidine <=> Norspermidine. Carboxynorspermidine <=> Norspermidine + CO2 (R09082, EC 4.1.1.96). Catalysed by carboxynorspermidine decarboxylase: nspC (CCZ37_05960).
  meso-2,6-Diaminoheptanedioate <=> UDP-N-acetylmuramoyl-L-alanyl-gamma-D-glutamyl-meso-2,6-diaminopimelate. ATP + UDP-N-acetylmuramoyl-L-alanyl-D-glutamate + meso-2,6-Diaminoheptanedioate <=> ADP + Orthophosphate + UDP-N-acetylmuramoyl-L-alanyl-gamma-D-glutamyl-meso-2,6-diaminopimelate (R02788, EC 6.3.2.13). Catalysed by UDP-N-acetylmuramoyl-L-alanyl-D-glutamate--2,6-diaminopimelate ligase: CCZ37_10530.
  UDP-N-acetylmuramoyl-L-alanyl-gamma-D-glutamyl-meso-2,6-diaminopimelate <=> UDP-N-acetylmuramoyl-L-alanyl-D-glutamyl-6-carboxy-L-lysyl-D-alanyl-D-alanine. ATP + UDP-N-acetylmuramoyl-L-alanyl-gamma-D-glutamyl-meso-2,6-diaminopimelate + D-Alanyl-D-alanine <=> ADP + Orthophosphate + UDP-N-acetylmuramoyl-L-alanyl-D-glutamyl-6-carboxy-L-lysyl-D-alanyl-D-alanine (R04617, EC 6.3.2.10). Catalysed by UDP-N-acetylmuramoyl-tripeptide--D-alanyl-D-alanine ligase: murF (CCZ37_10525).
  UDP-N-acetylmuramoyl-L-alanyl-D-glutamyl-6-carboxy-L-lysyl-D-alanyl-D-alanine <=> Undecaprenyl-diphospho-N-acetylmuramoyl-L-alanyl-D-glutamyl-meso-2,6-diaminopimeloyl-D-alanyl-D-alanine. UDP-N-acetylmuramoyl-L-alanyl-D-glutamyl-6-carboxy-L-lysyl-D-alanyl-D-alanine + di-trans,poly-cis-Undecaprenyl phosphate <=> UMP + Undecaprenyl-diphospho-N-acetylmuramoyl-L-alanyl-D-glutamyl-meso-2,6-diaminopimeloyl-D-alanyl-D-alanine (R05630, EC 2.7.8.13). Catalysed by phospho-N-acetylmuramoyl-pentapeptide-transferase: CCZ37_10520.
  Undecaprenyl-diphospho-N-acetylmuramoyl-L-alanyl-D-glutamyl-meso-2,6-diaminopimeloyl-D-alanyl-D-alanine <=> Undecaprenyl-diphospho-N-acetylmuramoyl-(N-acetylglucosamine)-L-alanyl-D-glutamyl-meso-2,6-diaminopimeloyl-D-alanyl-D-alanine. Undecaprenyl-diphospho-N-acetylmuramoyl-L-alanyl-D-glutamyl-meso-2,6-diaminopimeloyl-D-alanyl-D-alanine + UDP-N-acetyl-alpha-D-glucosamine <=> Undecaprenyl-diphospho-N-acetylmuramoyl-(N-acetylglucosamine)-L-alanyl-D-glutamyl-meso-2,6-diaminopimeloyl-D-alanyl-D-alanine + UDP (R05032, EC 2.4.1.227). Catalysed by UDP-N-acetylglucosamine--N-acetylmuramyl-(pentapeptide) pyrophosphoryl-undecaprenol N-acetylglucosamine transferase: murG (CCZ37_10505).
  UDP-glucose <=> D-Glucose 1-phosphate. UDP-glucose + H2O <=> UMP + D-Glucose 1-phosphate (R00287, EC 3.6.1.9). Catalysed by nucleoside triphosphate diphosphatase: CCZ37_10735.
  Sucrose <=> D-Glucose + D-Fructose. Sucrose + H2O <=> D-Fructose + D-Glucose (R00801, EC 3.2.1.26). Catalysed by beta-fructofuranosidase: CCZ37_07105.
  alpha,alpha'-Trehalose 6-phosphate <=> D-Glucose. H2O + alpha,alpha'-Trehalose 6-phosphate <=> D-Glucose + D-Glucose 6-phosphate (R00837, EC 3.2.1.93). Catalysed by trehalose-6-phosphate hydrolase: treC (CCZ37_03815).
  Cellobiose <=> D-Glucose. Cellobiose + H2O <=> 2 D-Glucose (R00306, EC 3.2.1.21). Catalysed by beta-glucosidase: CCZ37_05120.
  Cellodextrin <=> Cellobiose. Cellodextrin + (n-2) H2O <=> (n-2) D-Glucose + Cellobiose (R02887, EC 3.2.1.21). Catalysed by beta-glucosidase: CCZ37_05120.
  beta-D-Glucoside <=> D-Glucose. beta-D-Glucoside + H2O <=> D-Glucose + ROH (R03527, EC 3.2.1.21). Catalysed by beta-glucosidase: CCZ37_05120.
  O-Succinyl-L-homoserine <=> 2-Oxobutanoate. O-Succinyl-L-homoserine + H2O <=> 2-Oxobutanoate + Succinate + Ammonia (R00999, EC 2.5.1.48). Catalysed by cystathionine gamma-synthase: metB.
  O-Succinyl-L-homoserine <=> L-Homocysteine. O-Succinyl-L-homoserine + Hydrogen sulfide <=> L-Homocysteine + Succinate (R01288, EC 2.5.1.48). Catalysed by cystathionine gamma-synthase: metB.
  3-Hydroxyanthranilate <=> Cinnavalininate. 2 3-Hydroxyanthranilate + 4 Oxygen <=> Cinnavalininate + 2 Superoxide + 2 Hydrogen peroxide + 2 H+ (R02670, EC 1.11.1.21, 1.11.1.6). Catalysed by catalase: CCZ37_17865; catalase-peroxidase: katG.
  Nicotinate D-ribonucleotide <=> Deamino-NAD+. Deamino-NAD+ + H2O <=> AMP + Nicotinate D-ribonucleotide (R03004, EC 3.6.1.22, 3.6.1.9). Catalysed by NAD+ diphosphatase: CCZ37_01060; nucleoside triphosphate diphosphatase: CCZ37_10735.
  Nicotinate D-ribonucleotide <=> Nicotinate D-ribonucleoside. Nicotinate D-ribonucleotide + H2O <=> Nicotinate D-ribonucleoside + Orthophosphate (R03346, EC 3.1.3.5). Catalysed by 5'-nucleotidase: CCZ37_15580; 5'/3'-nucleotidase: CCZ37_02190; 5'-nucleotidase / UDP-sugar diphosphatase: ushA.
  Nicotinate D-ribonucleoside <=> Nicotinate. Nicotinate D-ribonucleoside + Orthophosphate <=> Nicotinate + alpha-D-Ribose 1-phosphate + H+ (R02295, EC 2.4.2.1). Catalysed by purine-nucleoside phosphorylase: deoD.
  NAD+ <=> NADP+. ATP + NAD+ <=> ADP + NADP+ (R00104, EC 2.7.1.23). Catalysed by NAD+ kinase: ppnK (CCZ37_03565).
  NAD+ <=> NADP+. NADPH + NAD+ <=> NADP+ + NADH (R00112, EC 1.6.1.1). Catalysed by NAD(P) transhydrogenase: CCZ37_00805.
  NAD+ <=> Nicotinamide. NAD+ + Histone N6-acetyl-L-lysine + H2O <=> Nicotinamide + Histone-L-lysine + O-Acetyl-ADP-ribose + H+ (R10633, EC 2.3.1.286). Catalysed by NAD-dependent protein deacetylase/lipoamidase: CCZ37_06485.
  NAD+ <=> Nicotinamide. NAD+ + Protein N6-acetyl-L-lysine + H2O <=> Nicotinamide + Protein lysine + O-Acetyl-ADP-ribose + H+ (R10634, EC 2.3.1.286). Catalysed by NAD-dependent protein deacetylase/lipoamidase: CCZ37_06485.
  NAD+ <=> NADP+. NADPH + NAD+ + H+ <=> NADP+ + NADH + H+ (R13176, EC 7.1.1.1). Catalysed by proton-translocating NAD(P)+ transhydrogenase subunit alpha: CCZ37_15690; proton-translocating NAD(P)+ transhydrogenase subunit beta: CCZ37_15685.
  dGDP <=> dGTP. dGTP + Pyruvate <=> dGDP + Phosphoenolpyruvate (R01858, EC 2.7.1.40). Catalysed by pyruvate kinase: CCZ37_01990, pyk.
  dGDP <=> dGMP. ATP + dGMP <=> ADP + dGDP (R02090, EC 2.7.4.8). Catalysed by guanylate kinase: CCZ37_00510.
  dCDP <=> dCMP. ATP + dCMP <=> ADP + dCDP (R01665, EC 2.7.4.25). Catalysed by CMP/dCMP kinase: CCZ37_08040.
  L-Alanine <=> Pyruvate. L-Alanine + NAD+ + H2O <=> Pyruvate + Ammonia + NADH + H+ (R00396, EC 1.4.1.1). Catalysed by alanine dehydrogenase: ald (CCZ37_07995).
  L-Alanine <=> D-Alanine (R00401, EC 5.1.1.1). Catalysed by alanine racemase: alr (CCZ37_01290).
  L-Citrulline <=> L-Arginine. L-Arginine + H2O <=> L-Citrulline + Ammonia (R00552, EC 3.5.3.6). Catalysed by arginine deiminase: arcA (CCZ37_01605), arcA (CCZ37_12025).
  L-Arginine <=> D-Arginine (R00567, EC 5.1.1.10). Catalysed by amino-acid racemase: alr.
  Indole <=> L-Tryptophan. L-Serine + Indole <=> L-Tryptophan + H2O (R00674, EC 4.2.1.20). Catalysed by tryptophan synthase alpha chain: CCZ37_07865; tryptophan synthase beta chain: trpB.
  Pyridoxal phosphate <=> Pyridoxamine phosphate. Pyridoxamine phosphate + H2O + Oxygen <=> Pyridoxal phosphate + Ammonia + Hydrogen peroxide (R00277, EC 1.4.3.5). Catalysed by pyridoxamine 5'-phosphate oxidase: pdxH.
  Pyridoxamine phosphate <=> Pyridoxamine. ATP + Pyridoxamine <=> ADP + Pyridoxamine phosphate (R02493, EC 2.7.1.35). Catalysed by pyridoxine kinase: CCZ37_12155.
  O-Phospho-L-serine <=> L-Cysteine. O-Phospho-L-serine + Hydrogen sulfide <=> L-Cysteine + Orthophosphate (R07274, EC 2.5.1.47). Catalysed by cysteine synthase: CCZ37_08545.
  Thymine <=> Thymidine. Thymidine + Orthophosphate <=> Thymine + 2-Deoxy-D-ribose 1-phosphate (R01570, EC 2.4.2.2, 2.4.2.4). Catalysed by thymidine phosphorylase: deoA (CCZ37_10275); purine/pyrimidine-nucleoside phosphorylase: CCZ37_14150.
  Thymidine <=> dTMP. ATP + Thymidine <=> ADP + dTMP (R01567, EC 2.7.1.21). Catalysed by thymidine kinase: CCZ37_07465.
  dTTP <=> dTMP. dTTP + H2O <=> dTMP + Diphosphate (R11323, EC 3.6.1.9, 3.6.1.-). Catalysed by nucleoside triphosphate diphosphatase: CCZ37_10735; nucleoside triphosphate pyrophosphatase: CCZ37_01580.
  dTMP <=> Thymine. dTMP + H2O <=> Thymine + 2-Deoxy-D-ribose 1-phosphate (R12956, EC 3.2.2.10). Catalysed by pyrimidine/purine-5'-nucleotide nucleosidase: CCZ37_03750.
  Thymidine <=> dTMP. dTMP + H2O <=> Thymidine + Orthophosphate (R01569, EC 3.1.3.5, 3.1.3.89, 3.1.3.-). Catalysed by 5'-nucleotidase: CCZ37_15580; 5'/3'-nucleotidase: CCZ37_02190; 5'-deoxynucleotidase: CCZ37_08620; pyrimidine 5'-nucleotidase: CCZ37_15535; 5'-nucleotidase / UDP-sugar diphosphatase: ushA.
  7,8-Diaminononanoate <=> 8-Amino-7-(carboxyamino)nonanoate. 7,8-Diaminononanoate + CO2 <=> 8-Amino-7-(carboxyamino)nonanoate (R12933, EC 6.3.3.3). Catalysed by dethiobiotin synthetase: CCZ37_04655.
  3-Hydroxypimeloyl-CoA <=> 3-Oxopimeloyl-CoA. 3-Hydroxypimeloyl-CoA + NAD+ <=> 3-Oxopimeloyl-CoA + NADH + H+ (R05305, EC 1.1.1.35). Catalysed by 3-hydroxyacyl-CoA dehydrogenase / enoyl-CoA hydratase / 3-hydroxybutyryl-CoA epimerase: CCZ37_08365; 3-hydroxyacyl-CoA dehydrogenase / enoyl-CoA hydratase / 3-hydroxybutyryl-CoA epimerase / enoyl-CoA isomerase: fadB.
  3-Oxopimeloyl-CoA <=> Glutaryl-CoA. 3-Oxopimeloyl-CoA + CoA <=> Glutaryl-CoA + Acetyl-CoA (R05586, EC 2.3.1.16). Catalysed by acetyl-CoA acyltransferase: fadI, fadA.
  Biotin <=> Biotinyl-5'-AMP. ATP + Biotin <=> Diphosphate + Biotinyl-5'-AMP (R01074, EC 6.3.4.15). Catalysed by BirA family transcriptional regulator, biotin operon repressor / biotin---[acetyl-CoA-carboxylase] ligase: CCZ37_00980.
  Biotinyl-5'-AMP <=> Holo-[carboxylase]. Biotinyl-5'-AMP + Apo-[carboxylase] <=> AMP + Holo-[carboxylase] (R05145, EC 6.3.4.15). Catalysed by BirA family transcriptional regulator, biotin operon repressor / biotin---[acetyl-CoA-carboxylase] ligase: CCZ37_00980.
  HCO3- <=> CO2. HCO3- + H+ <=> CO2 + H2O (R10092, EC 4.2.1.1). Catalysed by carbonic anhydrase: CCZ37_02480; carbonic anhydrase: CCZ37_14875.
  Starch <=> Dextrin. Starch <=> Dextrin + Maltose (R02112, EC 3.2.1.1). Catalysed by alpha-amylase: CCZ37_14775.
  Maltodextrin <=> Maltose. Maltodextrin + H2O <=> Maltose (R11262, EC 3.2.1.1). Catalysed by alpha-amylase: CCZ37_14775.
  Maltose <=> D-Glucose. Amylose + n D-Glucose <=> n Maltose (R05196, EC 2.4.1.25). Catalysed by 4-alpha-glucanotransferase: CCZ37_18550.
  Tetrahydrobiopterin <=> 4a-Hydroxytetrahydrobiopterin. L-Phenylalanine + Tetrahydrobiopterin + Oxygen <=> L-Tyrosine + 4a-Hydroxytetrahydrobiopterin (R07211, EC 1.14.16.1). Catalysed by phenylalanine-4-hydroxylase: CCZ37_18000.
  4a-Hydroxytetrahydrobiopterin <=> Dihydrobiopterin. 4a-Hydroxytetrahydrobiopterin <=> Dihydrobiopterin + H2O (R04734, EC 4.2.1.96). Catalysed by 4a-hydroxytetrahydrobiopterin dehydratase: CCZ37_17995.
  Tetrahydrobiopterin <=> 7,8-Dihydrobiopterin. Tetrahydrobiopterin + NADP+ <=> 7,8-Dihydrobiopterin + NADPH + H+ (R11765, EC 1.5.1.3). Catalysed by dihydrofolate reductase: CCZ37_01695.
  O-Acetyl-L-serine <=> S-Sulfo-L-cysteine. O-Acetyl-L-serine + Thiosulfate <=> S-Sulfo-L-cysteine + Acetate (R03132, EC 2.5.1.144). Catalysed by S-sulfo-L-cysteine synthase (O-acetyl-L-serine-dependent): CCZ37_02215.
  Naringenin <=> Naringenin 7-O-beta-D-glucoside. Naringenin 7-O-beta-D-glucoside + H2O <=> Naringenin + beta-D-Glucose (R13081, EC 3.2.1.21). Catalysed by beta-glucosidase: CCZ37_05120.
  L-2,4-Diaminobutanoate <=> 1,3-Diaminopropane. L-2,4-Diaminobutanoate <=> 1,3-Diaminopropane + CO2 (R07650, EC 4.1.1.86). Catalysed by L-2,4-diaminobutyrate decarboxylase: CCZ37_14870.
  (S)-4-Hydroxymandelonitrile <=> Dhurrin. Dhurrin + H2O <=> (S)-4-Hydroxymandelonitrile + beta-D-Glucose (R10035, EC 3.2.1.21). Catalysed by beta-glucosidase: CCZ37_05120.
  Reduced FMN <=> Prenylated FMNH2. Dimethylallyl phosphate + Reduced FMN <=> Prenylated FMNH2 + Orthophosphate (R11225, EC 2.5.1.129). Catalysed by flavin prenyltransferase: CCZ37_11220.
  Trimethylamine <=> Trimethylamine N-oxide. Trimethylamine + 2 Ferricytochrome c + H2O <=> Trimethylamine N-oxide + 2 Ferrocytochrome c + 2 H+ (R02560, EC 1.7.2.3). Catalysed by trimethylamine-N-oxide reductase (cytochrome c): torA (CCZ37_05590); trimethylamine-N-oxide reductase (cytochrome c): CCZ37_06740.
  Molybdoenzyme molybdenum cofactor <=> Guanylyl molybdenum cofactor. Molybdoenzyme molybdenum cofactor + GTP <=> Guanylyl molybdenum cofactor + Diphosphate (R11581, EC 2.7.7.77). Catalysed by molybdenum cofactor guanylyltransferase: CCZ37_06495.
  5-Oxoproline <=> L-Glutamate. ATP + 5-Oxoproline + 2 H2O <=> ADP + Orthophosphate + L-Glutamate (R00251, EC 3.5.2.9). Catalysed by 5-oxoprolinase (ATP-hydrolysing) subunit A: CCZ37_14960; 5-oxoprolinase (ATP-hydrolysing) subunit C: CCZ37_14950.
  Propanoate <=> Propanoyl-CoA. ATP + Propanoate + CoA <=> AMP + Diphosphate + Propanoyl-CoA (R00925, EC 6.2.1.1). Catalysed by acetyl-CoA synthetase: acs.
  Propanoate <=> Propanoyl phosphate. ATP + Propanoate <=> ADP + Propanoyl phosphate (R01353, EC 2.7.2.1). Catalysed by acetate kinase: CCZ37_04580, CCZ37_17890.
  D-Tagatose 6-phosphate <=> D-Tagatose 1,6-bisphosphate. D-Tagatose 6-phosphate + ATP <=> D-Tagatose 1,6-bisphosphate + ADP (R03236, EC 2.7.1.11). Catalysed by 6-phosphofructokinase 1: pfkA.
  D-Tagatose 6-phosphate <=> D-Tagatose 1,6-bisphosphate. CTP + D-Tagatose 6-phosphate <=> CDP + D-Tagatose 1,6-bisphosphate (R03237, EC 2.7.1.11). Catalysed by 6-phosphofructokinase 1: pfkA.
  D-Tagatose 6-phosphate <=> D-Tagatose 1,6-bisphosphate. UTP + D-Tagatose 6-phosphate <=> UDP + D-Tagatose 1,6-bisphosphate (R03238, EC 2.7.1.11). Catalysed by 6-phosphofructokinase 1: pfkA.
  D-Tagatose 6-phosphate <=> D-Tagatose 1,6-bisphosphate. ITP + D-Tagatose 6-phosphate <=> IDP + D-Tagatose 1,6-bisphosphate (R03239, EC 2.7.1.11). Catalysed by 6-phosphofructokinase 1: pfkA.
  myo-Inositol 4-phosphate <=> myo-Inositol. myo-Inositol 4-phosphate + H2O <=> myo-Inositol + Orthophosphate (R01186, EC 3.1.3.25). Catalysed by myo-inositol-1(or 4)-monophosphatase: CCZ37_03285.
  Glycerone <=> Glycerone phosphate. Phosphoenolpyruvate + Glycerone <=> Pyruvate + Glycerone phosphate (R01012, EC 2.7.1.121). Catalysed by phosphoenolpyruvate---glycerone phosphotransferase subunit DhaK: CCZ37_00860; phosphoenolpyruvate---glycerone phosphotransferase subunit DhaL: dhaL (CCZ37_00855).
  Glycerone <=> Glycerol. Glycerol + NAD+ <=> Glycerone + NADH + H+ (R01034, EC 1.1.1.6). Catalysed by glycerol dehydrogenase: gldA (CCZ37_00865).
  Putrescine <=> N-Acetylputrescine. Acetyl-CoA + Putrescine <=> CoA + N-Acetylputrescine (R01154, EC 2.3.1.57). Catalysed by diamine N-acetyltransferase: CCZ37_14030.
  Putrescine <=> Carboxyspermidine. Putrescine + L-Aspartate 4-semialdehyde + NADPH + H+ <=> Carboxyspermidine + H2O + NADP+ (R09079, EC 1.5.1.43). Catalysed by carboxynorspermidine synthase: CCZ37_05955.
  Carboxyspermidine <=> Spermidine. Carboxyspermidine <=> Spermidine + CO2 (R09081, EC 4.1.1.96). Catalysed by carboxynorspermidine decarboxylase: nspC.
  3,4-Dihydroxymandelaldehyde <=> 3,4-Dihydroxyphenylethyleneglycol. 3,4-Dihydroxyphenylethyleneglycol + NAD+ <=> 3,4-Dihydroxymandelaldehyde + NADH + H+ (R04880, EC 1.1.1.1). Catalysed by acetaldehyde dehydrogenase / alcohol dehydrogenase: CCZ37_08780.
  L-Glutamate 5-semialdehyde <=> L-Glutamate. L-Glutamate 5-semialdehyde + NAD+ + H2O <=> L-Glutamate + NADH + H+ (R00245, EC 1.2.1.88). Catalysed by RHH-type transcriptional regulator, proline utilization regulon repressor / proline dehydrogenase / delta 1-pyrroline-5-carboxylate dehydrogenase: CCZ37_18620.
  3'-Phosphoadenylyl sulfate <=> Adenylyl sulfate. 3'-Phosphoadenylyl sulfate + H2O <=> Adenylyl sulfate + Orthophosphate (R00508, EC 3.1.3.7). Catalysed by 3'(2'), 5'-bisphosphate nucleotidase: cysQ (CCZ37_00430).
  Raffinose <=> Sucrose. Raffinose + H2O <=> D-Galactose + Sucrose (R01103, EC 3.2.1.22). Catalysed by alpha-galactosidase: CCZ37_05595.
  Raffinose <=> Melibiose. Raffinose + H2O <=> Melibiose + D-Fructose (R02410, EC 3.2.1.26). Catalysed by beta-fructofuranosidase: CCZ37_07105.
  Melibiose <=> D-Glucose. Melibiose + H2O <=> D-Galactose + D-Glucose (R01101, EC 3.2.1.22). Catalysed by alpha-galactosidase: CCZ37_05595.
  Stachyose <=> D-Gal alpha 1->6D-Gal alpha 1->6D-Glucose. Stachyose + H2O <=> D-Gal alpha 1->6D-Gal alpha 1->6D-Glucose + D-Fructose (R03635, EC 3.2.1.26). Catalysed by beta-fructofuranosidase: CCZ37_07105.
  D-Gal alpha 1->6D-Gal alpha 1->6D-Glucose <=> D-Galactose. D-Gal alpha 1->6D-Gal alpha 1->6D-Glucose + H2O <=> D-Galactose + Melibiose (R05549, EC 3.2.1.22). Catalysed by alpha-galactosidase: CCZ37_05595.
  Raffinose <=> Stachyose. Stachyose + H2O <=> Raffinose + D-Galactose (R03634, EC 3.2.1.22). Catalysed by alpha-galactosidase: CCZ37_05595.
  sn-Glycerol 3-phosphate <=> Glycerone phosphate. sn-Glycerol 3-phosphate + NAD+ <=> Glycerone phosphate + NADH + H+ (R00842, EC 1.1.1.94). Catalysed by glycerol-3-phosphate dehydrogenase (NAD(P)+): CCZ37_11785.
  sn-Glycerol 3-phosphate <=> Glycerone phosphate. sn-Glycerol 3-phosphate + NADP+ <=> Glycerone phosphate + NADPH + H+ (R00844, EC 1.1.1.94). Catalysed by glycerol-3-phosphate dehydrogenase (NAD(P)+): CCZ37_11785.
  sn-Glycerol 3-phosphate <=> Glycerol. ATP + Glycerol <=> ADP + sn-Glycerol 3-phosphate (R00847, EC 2.7.1.30). Catalysed by glycerol kinase: glpK (CCZ37_15110).
  sn-Glycerol 3-phosphate <=> Glycerone phosphate. sn-Glycerol 3-phosphate + FAD <=> Glycerone phosphate + FADH2 (R00848, EC 1.1.5.3). Catalysed by glycerol-3-phosphate dehydrogenase: CCZ37_15160; glycerol-3-phosphate dehydrogenase subunit C: glpC (CCZ37_15090).
  sn-Glycerol 3-phosphate <=> 1-Acyl-sn-glycerol 3-phosphate. Acyl phosphate + sn-Glycerol 3-phosphate <=> 1-Acyl-sn-glycerol 3-phosphate + Orthophosphate (R12241, EC 2.3.1.275). Catalysed by acyl phosphate:glycerol-3-phosphate acyltransferase: CCZ37_02150.
  1,2-Diacyl-sn-glycerol <=> Phosphatidate. ATP + 1,2-Diacyl-sn-glycerol <=> ADP + Phosphatidate (R02240, EC 2.7.1.107). Catalysed by diacylglycerol kinase (ATP): CCZ37_04430, CCZ37_06050, CCZ37_12565.

This pathway is Metabolic pathways - Vibrio qinghaiensis.
KEGG pathway vqi01100
